Cysteine and methionine metabolism in an organism or community that the file does not name
Subsystem of Model Exported from COBRA Toolbox (emilpaulitz/PCM), a genome-scale metabolic model of an organism or community that the file does not name. It holds 57 reactions and 16 genes.

1. ATP:L-aspartate 4-phosphotransferase, EC 2.7.2.4
   Adenosine 5-triphosphate + Aspartate -> Adenosine 5-diphosphate + Aspartyl-4-phosphate  (chloroplast)
   Genes: ATws_4_1G38020

2. L-Aspartate-4-semialdehyde:NADP+ oxidoreductase (phosphorylating) (reversible), EC 1.2.1.11
   NADPH + H+, proton + Aspartyl-4-phosphate -> NADP+ + Orthophosphate + Aspartate 4-semialdehyde  (chloroplast)

3. L-Homoserine:NAD+ oxidoreductase (reversible), EC 1.1.1.3
   NADH + H+, proton + Aspartate 4-semialdehyde -> Homoserine + NAD+  (chloroplast)
   Genes: ATws_4_1G38020

4. H-Ser kinase, EC 2.7.1.39
   Adenosine 5-triphosphate + Homoserine -> Adenosine 5-diphosphate + H+, proton + O-Phosphohomoserine  (chloroplast)
   Genes: ATws_4_2G17400
   KEGG R01771

5. L-Cysteine:2-oxoglutarate aminotransferase, EC 2.6.1.1
   alpha-Ketoglutarate, 2-Oxoglutarate + H+, proton + Cysteine -> Glutamate + Mercaptopyruvate  (chloroplast)
   Genes: ATws_4_2G21940

6. L-Cysteine:2-oxoglutarate aminotransferase (reversible), EC 2.6.1.1
   Glutamate + Mercaptopyruvate -> alpha-Ketoglutarate, 2-Oxoglutarate + H+, proton + Cysteine  (chloroplast)
   Genes: ATws_4_2G21940

7. L-Cysteine:2-oxoglutarate aminotransferase, EC 2.6.1.1
   alpha-Ketoglutarate, 2-Oxoglutarate + H+, proton + Cysteine -> Glutamate + Mercaptopyruvate  (chloroplast)
   Genes: ATws_4_4G39230

8. L-Cysteine:2-oxoglutarate aminotransferase (reversible), EC 2.6.1.1
   Glutamate + Mercaptopyruvate -> alpha-Ketoglutarate, 2-Oxoglutarate + H+, proton + Cysteine  (chloroplast)
   Genes: ATws_4_4G39230

9. L-cysteine:2-oxoglutarate aminotransferase
   alpha-Ketoglutarate, 2-Oxoglutarate + H+, proton + Cysteine -> Glutamate + Mercaptopyruvate  (chloroplast)
   Genes: ATws_4_2G21940

10. L-cysteine:2-oxoglutarate aminotransferase (reversible)
   Glutamate + Mercaptopyruvate -> alpha-Ketoglutarate, 2-Oxoglutarate + H+, proton + Cysteine  (chloroplast)
   Genes: ATws_4_2G21940

11. L-cysteine:2-oxoglutarate aminotransferase
   alpha-Ketoglutarate, 2-Oxoglutarate + H+, proton + Cysteine -> Glutamate + Mercaptopyruvate  (chloroplast)
   Genes: ATws_4_4G39230

12. L-cysteine:2-oxoglutarate aminotransferase (reversible)
   Glutamate + Mercaptopyruvate -> alpha-Ketoglutarate, 2-Oxoglutarate + H+, proton + Cysteine  (chloroplast)
   Genes: ATws_4_4G39230

13. L-cysteate:2-oxoglutarate aminotransferase
   alpha-Ketoglutarate, 2-Oxoglutarate + H+, proton + L-Cysteate -> Glutamate + 3-Sulfopyruvate  (chloroplast)
   Genes: ATws_4_2G21940

14. L-cysteate:2-oxoglutarate aminotransferase (reversible)
   Glutamate + 3-Sulfopyruvate -> alpha-Ketoglutarate, 2-Oxoglutarate + H+, proton + L-Cysteate  (chloroplast)
   Genes: ATws_4_2G21940

15. L-cysteate:2-oxoglutarate aminotransferase
   alpha-Ketoglutarate, 2-Oxoglutarate + H+, proton + L-Cysteate -> Glutamate + 3-Sulfopyruvate  (chloroplast)
   Genes: ATws_4_4G39230

16. L-cysteate:2-oxoglutarate aminotransferase (reversible)
   Glutamate + 3-Sulfopyruvate -> alpha-Ketoglutarate, 2-Oxoglutarate + H+, proton + L-Cysteate  (chloroplast)
   Genes: ATws_4_4G39230

17. 3-sulfino-L-alanine:2-oxoglutarate aminotransferase
   alpha-Ketoglutarate, 2-Oxoglutarate + H+, proton + 3-Sulfino-L-alanine -> Glutamate + 3-Sulfinylpyruvate  (chloroplast)
   Genes: ATws_4_2G21940

18. 3-sulfino-L-alanine:2-oxoglutarate aminotransferase (reversible)
   Glutamate + 3-Sulfinylpyruvate -> alpha-Ketoglutarate, 2-Oxoglutarate + H+, proton + 3-Sulfino-L-alanine  (chloroplast)
   Genes: ATws_4_2G21940

19. 3-sulfino-L-alanine:2-oxoglutarate aminotransferase
   alpha-Ketoglutarate, 2-Oxoglutarate + H+, proton + 3-Sulfino-L-alanine -> Glutamate + 3-Sulfinylpyruvate  (chloroplast)
   Genes: ATws_4_4G39230

20. 3-sulfino-L-alanine:2-oxoglutarate aminotransferase (reversible)
   Glutamate + 3-Sulfinylpyruvate -> alpha-Ketoglutarate, 2-Oxoglutarate + H+, proton + 3-Sulfino-L-alanine  (chloroplast)
   Genes: ATws_4_4G39230

21. 3-Phosphoserine:2-oxoglutarate aminotransferase, EC 2.6.1.52
   alpha-Ketoglutarate, 2-Oxoglutarate + O-Phosphoserine -> Glutamate + 3-Phosphohydroxypyruvate  (chloroplast)
   Genes: ATws_4_2G17690

22. 3-Phosphoserine:2-oxoglutarate aminotransferase (reversible), EC 2.6.1.52
   Glutamate + 3-Phosphohydroxypyruvate -> alpha-Ketoglutarate, 2-Oxoglutarate + O-Phosphoserine  (chloroplast)
   Genes: ATws_4_2G17690

23. 3-Phosphoserine:2-oxoglutarate aminotransferase, EC 2.6.1.52
   alpha-Ketoglutarate, 2-Oxoglutarate + O-Phosphoserine -> Glutamate + 3-Phosphohydroxypyruvate  (chloroplast)
   Genes: ATws_4_4G42880

24. 3-Phosphoserine:2-oxoglutarate aminotransferase (reversible), EC 2.6.1.52
   Glutamate + 3-Phosphohydroxypyruvate -> alpha-Ketoglutarate, 2-Oxoglutarate + O-Phosphoserine  (chloroplast)
   Genes: ATws_4_4G42880

25. O-phospho-L-serine:hydrogen-sulfide 2-amino-2-carboxyethyltransferase, EC 2.5.1.47
   H+, proton + O-Phosphoserine + Hydrosulfide -> Orthophosphate + Cysteine  (chloroplast)
   Genes: ATws_4_2G42310

26. CTH synthase, EC 2.5.1.48
   Cysteine + O-Phosphohomoserine -> Orthophosphate + Cystathionine  (chloroplast)
   Genes: ATws_4_3G10130

27. L-serine hydro-lyase (adding homocysteine; L-cystathionine-forming) (reversible)
   H2O, water + Cystathionine -> Homocysteine + Serine  (chloroplast)
   Genes: ATws_4_2G42310
   Note: Evidence and GPR from Uniprot or BRENDA

28. L-serine hydro-lyase (adding homocysteine; L-cystathionine-forming)
   Homocysteine + Serine -> H2O, water + Cystathionine  (chloroplast)
   Genes: ATws_4_2G42310
   Note: Evidence and GPR from Uniprot or BRENDA

29. S-adenosyl-L-homocysteine hydrolase
   H2O, water + Adenosylhomocysteine -> Adenosine + Homocysteine  (chloroplast)
   Note: Evidence and GPR from Uniprot or BRENDA

30. 5-Methyltetrahydropteroyltri-L-glutamate:L-homocysteine S-methyltransferase, EC 2.1.1.14
   5-Methyltetrahydropteroyltri-L-glutamate + Homocysteine -> L-Methionine + Tetrahydropteroyltri-L-glutamate  (chloroplast)
   Genes: ATws_4_5G28360

31. methylthioadenosine methylthioribohydrolase
   H2O, water + 5'-Methylthioadenosine -> Adenine + 5-Methylthio-D-ribose  (chloroplast)
   Note: Evidence and GPR from Uniprot or BRENDA

32. ATP:S5-methyl-5-thio-D-ribose 1-phosphotransferase
   Adenosine 5-triphosphate + H+, proton + 5-Methylthio-D-ribose -> Adenosine 5-diphosphate + S-Methyl-5-thio-D-ribose 1-phosphate  (chloroplast)
   Note: Evidence and GPR from Uniprot or BRENDA

33. 2-hydroxy-5-(methylthio)-3-oxopent-1-enyl phosphate phosphohydrolase
   H2O, water + 2-Hydroxy-3-keto-5-methylthiopentenyl-1-phosphate -> Orthophosphate + 2 H+, proton + 1,2-Dihydroxy-5-(methylthio)pent-1-en-3-one  (chloroplast)
   Note: Evidence and GPR from Uniprot or BRENDA

34. 3-Phospho-D-glycerate:NAD+ 2-oxidoreductase (reversible), EC 1.1.1.95
   NADH + H+, proton + 3-Phosphohydroxypyruvate -> 3-Phosphoglycerate + NAD+  (chloroplast)
   Genes: ATws_4_1G26530

35. 3-Phospho-D-glycerate:NAD+ 2-oxidoreductase, EC 1.1.1.95
   3-Phosphoglycerate + NAD+ -> NADH + H+, proton + 3-Phosphohydroxypyruvate  (chloroplast)
   Genes: ATws_4_1G26530

36. 3-Phospho-D-glycerate:NAD+ 2-oxidoreductase (reversible), EC 1.1.1.95
   NADH + H+, proton + 3-Phosphohydroxypyruvate -> 3-Phosphoglycerate + NAD+  (chloroplast)
   Genes: ATws_4_3G28620

37. 3-Phospho-D-glycerate:NAD+ 2-oxidoreductase, EC 1.1.1.95
   3-Phosphoglycerate + NAD+ -> NADH + H+, proton + 3-Phosphohydroxypyruvate  (chloroplast)
   Genes: ATws_4_3G28620

38. 3-Phospho-D-glycerate:NAD+ 2-oxidoreductase (reversible), EC 1.1.1.95
   NADH + H+, proton + 3-Phosphohydroxypyruvate -> 3-Phosphoglycerate + NAD+  (chloroplast)
   Genes: ATws_4_4G41490

39. 3-Phospho-D-glycerate:NAD+ 2-oxidoreductase, EC 1.1.1.95
   3-Phosphoglycerate + NAD+ -> NADH + H+, proton + 3-Phosphohydroxypyruvate  (chloroplast)
   Genes: ATws_4_4G41490

40. L-Homoserine:NAD+ oxidoreductase (reversible), EC 1.1.1.3
   NADH + H+, proton + Aspartate 4-semialdehyde -> Homoserine + NAD+  (chloroplast)
   Genes: ATws_4_4G27160

41. L-Homoserine:NAD+ oxidoreductase, EC 1.1.1.3
   Homoserine + NAD+ -> NADH + H+, proton + Aspartate 4-semialdehyde  (chloroplast)
   Genes: ATws_4_1G38020

42. L-homoserine:NADP+ oxidoreductase (reversible), EC 1.1.1.3
   NADPH + H+, proton + Aspartate 4-semialdehyde -> NADP+ + Homoserine  (chloroplast)
   Genes: ATws_4_1G38020

43. L-Homoserine:NAD+ oxidoreductase, EC 1.1.1.3
   Homoserine + NAD+ -> NADH + H+, proton + Aspartate 4-semialdehyde  (chloroplast)
   Genes: ATws_4_4G27160

44. L-homoserine:NADP+ oxidoreductase (reversible), EC 1.1.1.3
   NADPH + H+, proton + Aspartate 4-semialdehyde -> NADP+ + Homoserine  (chloroplast)
   Genes: ATws_4_4G27160

45. L-homoserine:NADP+ oxidoreductase, EC 1.1.1.3
   NADP+ + Homoserine -> NADPH + H+, proton + Aspartate 4-semialdehyde  (chloroplast)
   Genes: ATws_4_1G38020

46. succinyl-CoA:L-homoserine O-succinyltransferase (reversible)
   4 H+, proton + O-Succinyl-L-homoserine + CoA -> Succinyl-CoA + Homoserine  (chloroplast)

47. succinyl-CoA:L-homoserine O-succinyltransferase
   Succinyl-CoA + Homoserine -> 4 H+, proton + O-Succinyl-L-homoserine + CoA  (chloroplast)

48. L-homoserine:NADP+ oxidoreductase, EC 1.1.1.3
   NADP+ + Homoserine -> NADPH + H+, proton + Aspartate 4-semialdehyde  (chloroplast)
   Genes: ATws_4_4G27160

49. L-Aspartate-4-semialdehyde:NADP+ oxidoreductase (phosphorylating), EC 1.2.1.11
   NADP+ + Orthophosphate + Aspartate 4-semialdehyde -> NADPH + H+, proton + Aspartyl-4-phosphate  (chloroplast)

50. cysteine racemase
   Cysteine -> D-Cysteine  (chloroplast)
   Note: Evidence and GPR from Uniprot or BRENDA

51. ATP:L-aspartate 4-phosphotransferase, EC 2.7.2.4
   Adenosine 5-triphosphate + Aspartate -> Adenosine 5-diphosphate + Aspartyl-4-phosphate  (chloroplast)
   Genes: ATws_4_3G11090

52. ATP:L-aspartate 4-phosphotransferase, EC 2.7.2.4
   Adenosine 5-triphosphate + Aspartate -> Adenosine 5-diphosphate + Aspartyl-4-phosphate  (chloroplast)
   Genes: ATws_4_4G27160

53. ATP:L-aspartate 4-phosphotransferase, EC 2.7.2.4
   Adenosine 5-triphosphate + Aspartate -> Adenosine 5-diphosphate + Aspartyl-4-phosphate  (chloroplast)
   Genes: ATws_4_5G21050

54. O3-acetyl-L-serine:hydrogen-sulfide 2-amino-2-carboxyethyltransferase;, EC 2.5.1.47
   O-Acetyl-L-serine + Hydrosulfide -> Acetate + Cysteine  (chloroplast)
   Genes: ATws_4_2G42310

55. O-acetyl-L-serine:thiosulfate 2-amino-2-carboxyethyltransferase
   Thiosulfate + O-Acetyl-L-serine -> Acetate + H+, proton + S-Sulfo-L-cysteine  (chloroplast)
   Genes: ATws_4_3G12750
   Note: Imported from aragem model, gpr from Uniprot

56. S-methyl-5-thio-D-ribulose-1-phosphate hydro-lyase
   S-Methyl-5-thio-D-ribulose 1-phosphate -> H2O, water + 2,3-Diketo-5-methylthiopentyl-1-phosphate  (chloroplast)
   Note: Evidence and GPR from Uniprot or BRENDA

57. 2,3-diketo-5-methylthiopentyl-1-phosphate keto---enol-isomerase
   2,3-Diketo-5-methylthiopentyl-1-phosphate -> 2-Hydroxy-3-keto-5-methylthiopentenyl-1-phosphate  (chloroplast)
   Note: Evidence and GPR from Uniprot or BRENDA